# Porphyrin metabolism - Bradyrhizobium sp. SK17
KEGG pathway brk00860
Organism: Bradyrhizobium sp. SK17 (Prokaryotes > Bacteria > Alphaproteobacteria > Bradyrhizobium)
Genes are placed on KEGG's reference pathway by orthology. The organism may not use every step.
Class: Metabolism > Metabolism of cofactors and vitamins

Porphyrins are a group of chemical compounds with the backbone ring structure consisting of four linked pyrrole units. Metal complexes of porphyrins, as well as those of corrinoids with the one-carbon shorter ring structure, play important biological roles. They include iron-containing heme, magnesium-containing chlorophyll, nickel-containing coenzyme F430 and cobalt-containing cobamide (such as vitamin B12 coenzyme) as shown in this map.

## Cobalamin biosynthesis, aerobic, uroporphyrinogen III => precorrin 2 => cobyrinate a,c-diamide (module M00925, complete in this genome)
1. Uroporphyrinogen III => Precorrin 2. 2 S-Adenosyl-L-methionine + Uroporphyrinogen III <=> 2 S-Adenosyl-L-homocysteine + Precorrin 2 (R03194, EC 2.1.1.107). Catalysed by uroporphyrin-III C-methyltransferase / precorrin-2 dehydrogenase / sirohydrochlorin ferrochelatase: cobA (CWS35_01950); uroporphyrin-III C-methyltransferase: cobA (CWS35_19650).
2. Precorrin 2 => Precorrin 3A. S-Adenosyl-L-methionine + Precorrin 2 <=> S-Adenosyl-L-homocysteine + Precorrin 3A + H+ (R03948, EC 2.1.1.130). Catalysed by precorrin-2/cobalt-factor-2 C20-methyltransferase: CWS35_19615.
3. Precorrin 3A => Precorrin 3B. Precorrin 3A + Oxygen + NADH + H+ <=> Precorrin 3B + NAD+ + H2O (R05217, EC 1.14.13.83). Catalysed by precorrin-3B synthase: cobG (CWS35_19605).
4. Precorrin 3B => Precorrin 4. S-Adenosyl-L-methionine + Precorrin 3B <=> S-Adenosyl-L-homocysteine + Precorrin 4 (R05180, EC 2.1.1.131). Catalysed by precorrin-3B C17-methyltransferase / cobalt-factor III methyltransferase: cobJ (CWS35_19620).
5. Precorrin 4 => Precorrin 5. S-Adenosyl-L-methionine + Precorrin 4 <=> S-Adenosyl-L-homocysteine + Precorrin 5 (R05181, EC 2.1.1.133). Catalysed by precorrin-4/cobalt-precorrin-4 C11-methyltransferase: cobM (CWS35_19640).
6. Precorrin 5 => Precorrin 6X. Precorrin 6X + Acetate + S-Adenosyl-L-homocysteine <=> Precorrin 5 + S-Adenosyl-L-methionine + H2O (R05219, EC 2.1.1.152). Catalysed by precorrin-6A synthase: cobF (CWS35_19655).
7. Precorrin 6X => Precorrin 6Y. Precorrin 6Y + NADP+ <=> Precorrin 6X + NADPH + H+ (R05150, EC 1.3.1.54). Catalysed by precorrin-6A/cobalt-precorrin-6A reductase: CWS35_19625.
8. Precorrin 6Y => Precorrin 8X. 2 S-Adenosyl-L-methionine + Precorrin 6Y <=> 2 S-Adenosyl-L-homocysteine + Precorrin 8X + CO2 (R05149, EC 2.1.1.132). Catalysed by precorrin-6B C5,15-methyltransferase / cobalt-precorrin-6B C5,C15-methyltransferase: CWS35_19630.
9. Precorrin 8X <=> Hydrogenobyrinate (R05177, EC 5.4.99.61). Catalysed by precorrin-8X/cobalt-precorrin-8 methylmutase: CWS35_19610.
10. Hydrogenobyrinate => Hydrogenobyrinate a,c diamide. Hydrogenobyrinate + 2 L-Glutamine + 2 ATP + 2 H2O <=> Hydrogenobyrinate a,c diamide + 2 Orthophosphate + 2 L-Glutamate + 2 ADP (R05224, EC 6.3.5.9). Catalysed by cobyrinic acid a,c-diamide synthase: CWS35_19645.
11. Hydrogenobyrinate a,c diamide => Cob(II)yrinate a,c diamide. Hydrogenobyrinate a,c diamide + Cobalt ion + ATP + H2O <=> Cob(II)yrinate a,c diamide + Orthophosphate + ADP + H+ (R05227, EC 6.6.1.2). Catalysed by cobaltochelatase CobN: CWS35_19600; cobaltochelatase CobS: cobS (CWS35_04125); cobaltochelatase CobT: cobT (CWS35_04115).

## Cobalamin biosynthesis, cobyrinate a,c-diamide => cobalamin (module M00122, complete in this genome)
1. Cob(II)yrinate a,c diamide => Adenosyl cobyrinate a,c diamide. 2 ATP + 2 Cob(II)yrinate a,c diamide + [Reduced NADPH---hemoprotein reductase] <=> 2 Triphosphate + 2 Adenosyl cobyrinate a,c diamide + [Oxidized NADPH---hemoprotein reductase] (R12184, EC 2.5.1.17). Catalysed by cob(I)alamin adenosyltransferase: CWS35_01475; cob(I)alamin adenosyltransferase: cobO (CWS35_19585).
2. Adenosyl cobyrinate a,c diamide => Adenosyl cobyrinate hexaamide. Adenosyl cobyrinate a,c diamide + 4 L-Glutamine + 4 ATP + 4 H2O <=> Adenosyl cobyrinate hexaamide + 4 L-Glutamate + 4 Orthophosphate + 4 ADP (R05225, EC 6.3.5.10). Catalysed by adenosylcobyric acid synthase: CWS35_19580.
3. Adenosyl cobyrinate hexaamide => Adenosyl cobinamide. ATP + Adenosyl cobyrinate hexaamide + (R)-1-Aminopropan-2-ol <=> ADP + Orthophosphate + Adenosyl cobinamide (R07302, EC 6.3.1.10). Catalysed by cobalamin biosynthesis protein CobC: CWS35_19575; adenosylcobinamide-phosphate synthase: cobD (CWS35_19570).
4. Adenosyl cobinamide => Adenosyl cobinamide phosphate. Adenosyl cobinamide + ATP <=> Adenosyl cobinamide phosphate + ADP (R05221, EC 2.7.1.156). Catalysed by adenosylcobinamide kinase / adenosylcobinamide-phosphate guanylyltransferase: CWS35_19565. Alternatively: Adenosyl cobinamide + GTP <=> Adenosyl cobinamide phosphate + GDP (R06558, EC 2.7.1.156). Catalysed by adenosylcobinamide kinase / adenosylcobinamide-phosphate guanylyltransferase: CWS35_19565.
Alternative to steps 3-4: Adenosyl cobyrinate hexaamide => Adenosyl cobinamide phosphate. Adenosyl cobyrinate hexaamide + D-1-Aminopropan-2-ol O-phosphate + ATP <=> Adenosyl cobinamide phosphate + ADP + Orthophosphate (R06529, EC 6.3.1.10). Catalysed by cobalamin biosynthesis protein CobC: CWS35_19575; adenosylcobinamide-phosphate synthase: cobD.
5. Adenosyl cobinamide phosphate => Adenosine-GDP-cobinamide. Adenosyl cobinamide phosphate + GTP <=> Adenosine-GDP-cobinamide + Diphosphate (R05222, EC 2.7.7.62). Catalysed by adenosylcobinamide kinase / adenosylcobinamide-phosphate guanylyltransferase: CWS35_19565.
6. New starting compound: Dimethylbenzimidazole => N1-(5-Phospho-alpha-D-ribosyl)-5,6-dimethylbenzimidazole. Nicotinate D-ribonucleotide + Dimethylbenzimidazole <=> Nicotinate + N1-(5-Phospho-alpha-D-ribosyl)-5,6-dimethylbenzimidazole + H+ (R04148, EC 2.4.2.21). Catalysed by nicotinate-nucleotide--dimethylbenzimidazole phosphoribosyltransferase: cobT (CWS35_11470).
7. N1-(5-Phospho-alpha-D-ribosyl)-5,6-dimethylbenzimidazole => alpha-Ribazole. N1-(5-Phospho-alpha-D-ribosyl)-5,6-dimethylbenzimidazole + H2O <=> alpha-Ribazole + Orthophosphate (R04594, EC 3.1.3.73). Catalysed by alpha-ribazole phosphatase: CWS35_11480, CWS35_20470.
8. Adenosine-GDP-cobinamide + alpha-Ribazole => Cobamide coenzyme. Cobamide coenzyme + GMP <=> Adenosine-GDP-cobinamide + alpha-Ribazole (R05223, EC 2.7.8.26). Catalysed by adenosylcobinamide-GDP ribazoletransferase: cobS (CWS35_11475).

## Cobalamin biosynthesis, anaerobic, uroporphyrinogen III => sirohydrochlorin => cobyrinate a,c-diamide (module M00924, partly present)
1. Uroporphyrinogen III => Precorrin 2. Reaction R03194 (cobA), as in step 1 of module M00925.
2. Precorrin 2 => Sirohydrochlorin. Precorrin 2 + NAD+ <=> Sirohydrochlorin + NADH + H+ (R03947, EC 1.3.1.76). Catalysed by uroporphyrin-III C-methyltransferase / precorrin-2 dehydrogenase / sirohydrochlorin ferrochelatase: cobA.
3. Sirohydrochlorin => Cobalt-sirohydrochlorin. Reaction R05807. No gene is listed for this step.
4. Cobalt-sirohydrochlorin => Cobalt-factor III. Cobalt-sirohydrochlorin + S-Adenosyl-L-methionine <=> Cobalt-factor III + S-Adenosyl-L-homocysteine (R05808, EC 2.1.1.151). Catalysed by precorrin-2/cobalt-factor-2 C20-methyltransferase: CWS35_19615.
5. Cobalt-factor III => Cobalt-precorrin 4. S-Adenosyl-L-methionine + Cobalt-factor III + Reduced acceptor <=> S-Adenosyl-L-homocysteine + Cobalt-precorrin 4 + Acceptor (R11580, EC 2.1.1.272). Catalysed by precorrin-3B C17-methyltransferase / cobalt-factor III methyltransferase: cobJ.
6. Cobalt-precorrin 4 => Cobalt-precorrin 5A. Cobalt-precorrin 4 + S-Adenosyl-L-methionine <=> Cobalt-precorrin 5A + S-Adenosyl-L-homocysteine (R05810, EC 2.1.1.271). Catalysed by precorrin-4/cobalt-precorrin-4 C11-methyltransferase: cobM.
7. Cobalt-precorrin 5A => Cobalt-precorrin 5B. Cobalt-precorrin 5A + H2O <=> Cobalt-precorrin 5B + Acetaldehyde (R07772, EC 3.7.1.12). Catalysed by cobalt-precorrin 5A hydrolase: CWS35_19635.
8. Cobalt-precorrin 5B => Cobalt-precorrin 6. Reaction R07773. No gene is listed for this step.
9. Cobalt-precorrin 6 => Cobalt-dihydro-precorrin 6. Cobalt-precorrin 6 + NADH + H+ <=> Cobalt-dihydro-precorrin 6 + NAD+ (R05812, EC 1.3.1.106). Catalysed by precorrin-6A/cobalt-precorrin-6A reductase: CWS35_19625.
10. Cobalt-dihydro-precorrin 6 => Cobalt-precorrin 7. Cobalt-dihydro-precorrin 6 + S-Adenosyl-L-methionine <=> Cobalt-precorrin 7 + S-Adenosyl-L-homocysteine + CO2 (R07774, EC 2.1.1.196). Catalysed by precorrin-6B C5,15-methyltransferase / cobalt-precorrin-6B C5,C15-methyltransferase: CWS35_19630.
11. Cobalt-precorrin 7 => Cobalt-precorrin 8. Cobalt-precorrin 7 + S-Adenosyl-L-methionine <=> Cobalt-precorrin 8 + S-Adenosyl-L-homocysteine (R07775, EC 2.1.1.289). Catalysed by precorrin-6B C5,15-methyltransferase / cobalt-precorrin-6B C5,C15-methyltransferase: CWS35_19630.
12. Cobalt-precorrin 8 <=> Cobyrinate (R05814, EC 5.4.99.60). Catalysed by precorrin-8X/cobalt-precorrin-8 methylmutase: CWS35_19610.
13. Cobyrinate => Cob(II)yrinate a,c diamide. Cobyrinate + 2 L-Glutamine + 2 ATP + 2 H2O <=> Cob(II)yrinate a,c diamide + 2 L-Glutamate + 2 ADP + 2 Orthophosphate (R05815, EC 6.3.5.11). Catalysed by cobyrinic acid a,c-diamide synthase: CWS35_19645.

## Heme biosynthesis, plants and bacteria, glutamate => heme (module M00121, partly present)
1. L-Glutamate => L-Glutamyl-tRNA(Glu). tRNA(Glu) + L-Glutamate + ATP <=> L-Glutamyl-tRNA(Glu) + Diphosphate + AMP (R05578, EC 6.1.1.17). Catalysed by glutamyl-tRNA synthetase: CWS35_25810.
2. L-Glutamyl-tRNA(Glu) => (S)-4-Amino-5-oxopentanoate. Reaction R04109. No gene is listed for this step.
3. (S)-4-Amino-5-oxopentanoate => 5-Aminolevulinate. 5-Aminolevulinate <=> (S)-4-Amino-5-oxopentanoate (R02272, EC 5.4.3.8). Catalysed by glutamate-1-semialdehyde 2,1-aminomutase: CWS35_19995, CWS35_33805.
4. 5-Aminolevulinate => Porphobilinogen. 2 5-Aminolevulinate <=> Porphobilinogen + 2 H2O (R00036, EC 4.2.1.24). Catalysed by porphobilinogen synthase: CWS35_26745.
5. Porphobilinogen => Hydroxymethylbilane. 4 Porphobilinogen + H2O <=> Hydroxymethylbilane + 4 Ammonia (R00084, EC 2.5.1.61). Catalysed by hydroxymethylbilane synthase: CWS35_15130.
6. Hydroxymethylbilane => Uroporphyrinogen III. Hydroxymethylbilane <=> Uroporphyrinogen III + H2O (R03165, EC 4.2.1.75). Catalysed by uroporphyrinogen-III synthase: CWS35_06580, CWS35_31685.
7. Uroporphyrinogen III => Coproporphyrinogen III. Uroporphyrinogen III <=> Coproporphyrinogen III + 4 CO2 (R03197, EC 4.1.1.37). Catalysed by uroporphyrinogen decarboxylase: CWS35_13815.
8. Coproporphyrinogen III => Protoporphyrinogen IX. Coproporphyrinogen III + Oxygen <=> Protoporphyrinogen IX + 2 CO2 + 2 H2O (R03220, EC 1.3.3.3). Catalysed by coproporphyrinogen III oxidase: CWS35_14365.
9. Protoporphyrinogen IX => Protoporphyrin. Protoporphyrinogen IX + 3 Acceptor <=> Protoporphyrin + 3 Reduced acceptor (R12605, EC 1.3.99.-). Catalysed by protoporphyrinogen IX oxidase: CWS35_06180.
10. Protoporphyrin => Heme. Protoporphyrin + Fe2+ <=> Heme + 2 H+ (R00310, EC 4.98.1.1). Catalysed by protoporphyrin/coproporphyrin ferrochelatase: CWS35_01165.

## Further reactions
Coproporphyrin III => Fe-coproporphyrin III. Fe-coproporphyrin III + 2 H+ <=> Coproporphyrin III + Fe2+ (R11329, EC 4.99.1.9). Catalysed by protoporphyrin/coproporphyrin ferrochelatase: CWS35_01165.
Glycine => 5-Aminolevulinate. Succinyl-CoA + Glycine <=> 5-Aminolevulinate + CoA + CO2 (R00830, EC 2.3.1.37). Catalysed by 5-aminolevulinate synthase: hemA (CWS35_10400).
Sirohydrochlorin => Siroheme. Siroheme + 2 H+ <=> Fe2+ + Sirohydrochlorin (R02864, EC 4.99.1.4). Catalysed by uroporphyrin-III C-methyltransferase / precorrin-2 dehydrogenase / sirohydrochlorin ferrochelatase: cobA.
Cob(II)yrinate a,c diamide => Cob(I)yrinate a,c diamide. 2 Cob(II)yrinate a,c diamide + Reduced FMN <=> 2 Cob(I)yrinate a,c diamide + FMN + 2 H+ (R05218, EC 1.16.8.-). Catalysed by cob(II)yrinic acid a,c-diamide reductase: CWS35_09735.
Cob(I)yrinate a,c diamide => Adenosyl cobyrinate a,c diamide. Cob(I)yrinate a,c diamide + ATP <=> Adenosyl cobyrinate a,c diamide + Triphosphate (R05220, EC 2.5.1.17). Catalysed by cob(I)alamin adenosyltransferase: CWS35_01475; cob(I)alamin adenosyltransferase: cobO.
Uroporphyrinogen I => Coproporphyrinogen I. Uroporphyrinogen I <=> Coproporphyrinogen I + 4 CO2 (R04972, EC 4.1.1.37). Catalysed by uroporphyrinogen decarboxylase: CWS35_13815.
13(1)-Oxo-magnesium-protoporphyrin IX 13-monomethyl ester => Divinylprotochlorophyllide. 13(1)-Oxo-magnesium-protoporphyrin IX 13-monomethyl ester + S-Adenosyl-L-methionine <=> Divinylprotochlorophyllide + 5'-Deoxyadenosine + L-Methionine (R06270, EC 1.21.98.3). Catalysed by anaerobic magnesium-protoporphyrin IX monomethyl ester cyclase: bchE (CWS35_05020).
13(1)-Hydroxy-magnesium-protoporphyrin IX 13-monomethyl ester => 13(1)-Oxo-magnesium-protoporphyrin IX 13-monomethyl ester. 13(1)-Hydroxy-magnesium-protoporphyrin IX 13-monomethyl ester + S-Adenosyl-L-methionine <=> 13(1)-Oxo-magnesium-protoporphyrin IX 13-monomethyl ester + 5'-Deoxyadenosine + L-Methionine (R06269, EC 1.21.98.3). Catalysed by anaerobic magnesium-protoporphyrin IX monomethyl ester cyclase: bchE.
Magnesium protoporphyrin monomethyl ester => 13(1)-Hydroxy-magnesium-protoporphyrin IX 13-monomethyl ester. Magnesium protoporphyrin monomethyl ester + S-Adenosyl-L-methionine + H2O <=> 13(1)-Hydroxy-magnesium-protoporphyrin IX 13-monomethyl ester + 5'-Deoxyadenosine + L-Methionine (R06268, EC 1.21.98.3). Catalysed by anaerobic magnesium-protoporphyrin IX monomethyl ester cyclase: bchE.
Fe2+ => Fe3+. Oxygen + 4 Fe2+ + 4 H+ <=> 4 Fe3+ + 2 H2O (R00078, EC 1.16.3.1). Catalysed by bacterioferritin: bfr (CWS35_14680).
Heme => Heme O. Heme + H2O + trans,trans-Farnesyl diphosphate <=> Heme O + Diphosphate (R07411, EC 2.5.1.141). Catalysed by heme o synthase: CWS35_02435.
Heme O => Heme A. Heme O + H2O + 2 Acceptor <=> Heme A + 2 Reduced acceptor (R07412, EC 1.17.99.9). Catalysed by heme a synthase: CWS35_26430.
Heme => Biliverdin-IX-delta + Fe2+. Heme + 3 Reduced acceptor + 3 Oxygen <=> Biliverdin-IX-delta + CO + Fe2+ + 3 Acceptor + 3 H2O (R11816, EC 1.14.99.58). Catalysed by heme oxygenase (biliverdin-IX-beta and delta-forming): CWS35_09910.
Heme => Biliverdin-IX-beta + Fe2+. Heme + 3 Reduced acceptor + 3 Oxygen <=> Biliverdin-IX-beta + CO + Fe2+ + 3 Acceptor + 3 H2O (R11817, EC 1.14.99.58). Catalysed by heme oxygenase (biliverdin-IX-beta and delta-forming): CWS35_09910.
Cob(I)alamin => Cobamide coenzyme. ATP + Cob(I)alamin <=> Triphosphate + Cobamide coenzyme (R01492, EC 2.5.1.17). Catalysed by cob(I)alamin adenosyltransferase: CWS35_01475; cob(I)alamin adenosyltransferase: cobO.
Cobinamide => Adenosyl cobinamide. ATP + Cobinamide <=> Triphosphate + Adenosyl cobinamide (R07268, EC 2.5.1.17). Catalysed by cob(I)alamin adenosyltransferase: CWS35_01475; cob(I)alamin adenosyltransferase: cobO.

## Compounds on the reference map, across all species
L-Glutamate; Heme; Glycine; L-Threonine; Cobamide coenzyme; 5-Aminolevulinate; Bilirubin; Biliverdin; Cytochrome c; Cob(II)alamin; Siroheme; Cob(I)alamin; Porphobilinogen; Aquacob(III)alamin; Hydroxymethylbilane; Uroporphyrinogen III; Protoporphyrinogen IX; Hemoglobin; Chlorophyllide; Protoporphyrin; Precorrin 2; Uroporphyrin III; 4,5-Dioxopentanoate; Cyanocobalamin; Protochlorophyllide; L-Glutamyl-tRNA(Glu); Transferrin[Fe(II)]2; Dimethylbenzimidazole; Transferrin[Fe(III)]2; (R)-1-Aminopropan-2-ol; Coproporphyrinogen III; Aminoimidazole ribotide; Magnesium protoporphyrin; (S)-4-Amino-5-oxopentanoate; D-1-Aminopropan-2-ol O-phosphate; Magnesium protoporphyrin monomethyl ester; N1-(5-Phospho-alpha-D-ribosyl)-5,6-dimethylbenzimidazole; Chlorophyll a; Chlorophyll b; Uroporphyrinogen I; Uroporphyrin I; Coproporphyrinogen I; Coproporphyrin I; Coproporphyrin III; Precorrin 3A; Cobyrinate; Cobinamide; alpha-Ribazole; Coenzyme F430; Sirohydrochlorin; Apoferritin; Apotransferrin; Oxyhemoglobin; Myoglobin; Cytochrome a; Catalase; Peroxidase; (3Z)-Phycocyanobilin; Bilirubin beta-diglucuronide; L-Urobilinogen; I-Urobilinogen; D-Urobilinogen; L-Urobilin; Urobilin; D-Urobilin; Pheophytin a; Bacteriopheophytin; (3Z)-Phycoerythrobilin; (3Z)-Phytochromobilin; Precorrin 6Y; Precorrin 6X; Hydrogenobyrinate; Precorrin 3B; Precorrin 4; Precorrin 8X; Precorrin 5; Hydrogenobyrinate a,c diamide; Cob(II)yrinate a,c diamide; Cob(I)yrinate a,c diamide; Adenosyl cobyrinate a,c diamide; Adenosyl cobyrinate hexaamide; Adenosyl cobinamide; Adenosyl cobinamide phosphate; Adenosine-GDP-cobinamide; Bacteriochlorophyll a; Bacteriochlorophyll b; Cobalt-sirohydrochlorin; Cobalt-precorrin 4; Cobalt-precorrin 6; Cobalt-dihydro-precorrin 6; Cobalt-precorrin 8; 15,16-Dihydrobiliverdin; 13(1)-Hydroxy-magnesium-protoporphyrin IX 13-monomethyl ester; 13(1)-Oxo-magnesium-protoporphyrin IX 13-monomethyl ester; Divinylprotochlorophyllide; Divinyl chlorophyllide a; Divinylchlorophyll a; Zn-Bacteriochlorophyll a; L-Threonine O-3-phosphate; Fe2+; Fe3+; Heme A; Heme O; Cobalt-precorrin 5A; Cobalt-precorrin 5B; Cobalt-precorrin 7; 7(1)-Hydroxychlorophyllide a; Chlorophyllide b; Cobalt-factor III; Pheophorbide a; Red chlorophyll catabolite; Pyropheophorbide a; Primary fluorescent chlorophyll catabolite; 7(1)-Hydroxychlorophyll a; 3-Vinylbacteriochlorophyllide a; 3-Hydroxyethylbacteriochlorophyllide a; 3-Hydroxyethylchlorophyllide a; Bacteriochlorophyllide a; Bacteriochlorophyllide b; 8-Ethyl-12-methyl-3-vinylbacteriochlorophyllide d; Bacteriochlorophyllide d; Bacteriochlorophyllide c; Bacteriochlorophyll d; Bacteriochlorophyll c; Ferritin; 5-Oxo-delta-bilirubin; Geranylgeranyl bacteriochlorophyllide a; Fe-coproporphyrin III; 8,12-Diethyl-3-vinylbacteriochlorophyllide d; 12-Ethyl-8-propyl-3-vinylbacteriochlorophyllide d; 12-Ethyl-8-isobutyl-3-vinylbacteriochlorophyllide d; 8-Ethyl-12-methylbacteriochlorophyllide d; 8,12-Diethylbacteriochlorophyllide d; 12-Ethyl-8-propylbacteriochlorophyllide d; 12-Ethyl-8-isobutylbacteriochlorophyllide d; Geranylgeranyl bacteriochlorophyllide b; Nickel-sirohydrochlorin; Nickel-sirohydrochlorin a,c-diamide; 15,17(3)-Seco-F430-17(3)-acid; Bacteriochlorophyllide e; Biliverdin-IX-delta; Biliverdin-IX-beta; 5-Hydroxybenzimidazole; 12,18-Didecarboxysiroheme; Dihydro-heme d1; Heme d1; 5-Methoxybenzimidazole; 5-Methoxy-6-methylbenzimidazole

## Modules complete in this genome
Cobalamin biosynthesis, cobyrinate a,c-diamide => cobalamin (M00122)
Cobalamin biosynthesis, aerobic, uroporphyrinogen III => precorrin 2 => cobyrinate a,c-diamide (M00925)

## Related pathways
Purine metabolism; Alanine, aspartate and glutamate metabolism; Glycine, serine and threonine metabolism; Riboflavin metabolism
